Gut microbiome atlas model msp_0409: Reactions with no subsystem (part 2 of 2)
Organism: Pyramidobacter piscolens (metagenomic species pangenome msp_0409)
390 reactions.

- NADPH + H+ + Dehydroferreirin <=> NADP + Ferreirin in the cytosol. ferreirin:NADP+ oxidoreductase (EC 1.3.1.45), no gene assigned.
- TPP + D-Xylulose5-phosphate <=> Glyceraldehyde3-phosphate + 2-(1,2-Dihydroxyethyl)-TPP in the cytosol. D-xylulose-5-phosphate:thiamin diphosphate (EC 2.2.1.1, 2.2.1.3), no gene assigned.
- TPP + Sedoheptulose7-phosphate <=> ribose-5-phosphate + 2-(1,2-Dihydroxyethyl)-TPP in the cytosol. D-Sedoheptulose-7-phosphate:thiamin diphosphate (EC 2.2.1.1), no gene assigned.
- Isopentenyldiphosphate + all trans Decaprenyl diphosphate => PPi + Bactoprenyl diphosphate in the cytosol. di-trans,poly-cis-decaprenyl-diphosphate:isopentenyl-diphosphate (EC 2.5.1.31), no gene assigned.
- Undecaprenyl-diphospho-N-acetylmuramoyl--N-acetylglucosamine-L-ala-D-glu-meso-2-6-diaminopimeloyl-D-ala-D-ala + two linked disacharide pentapeptide murein units (uncrosslinked, middle of chain) <=> Bactoprenyl diphosphate + three linked disacharide pentapeptide murein units (uncrosslinked, middle of chain) in the cytosol. murein polymerizing transglycosylase 2 (three linked units), no gene assigned.
- three linked disacharide pentapeptide murein units (uncrosslinked, middle of chain) <=> 2 D-Alanine + three disacharide linked murein units (pentapeptide crosslinked tetrapeptide (A2pm->D-ala) tetrapeptide corsslinked tetrapeptide (A2pm->D-ala)) (middle of chain) in the cytosol. murein crosslinking transpeptidase 1A:(A2pm->D-ala) (periplasm), no gene assigned.
- H2O + two disacharide linked murein units, pentapeptide crosslinked tetrapeptide (A2pm->D-ala) (middle of chain) <=> D-Alanine + two disacharide linked murein units, tetrapeptide corsslinked tetrapeptide (A2pm->D-ala) (middle of chain) in the cytosol. murein D,D-carboxypeptidase (murein5px4p) (periplasm) (EC 3.4.16.4), no gene assigned.
- H2O + three disacharide linked murein units (pentapeptide crosslinked tetrapeptide (A2pm->D-ala) tetrapeptide corsslinked tetrapeptide (A2pm->D-ala)) (middle of chain) <=> D-Alanine + three disacharide linked murein units (tetrapeptide crosslinked tetrapeptide (A2pm->D-ala) & tetrapeptide corsslinked tetrapeptide (A2pm->D-ala)) (middle of chain) in the cytosol. murein D,D-carboxypeptidase (murein5px4px4p) (periplasm) (EC 3.4.16.4), no gene assigned.
- H2O + two linked disacharide pentapeptide murein units (uncrosslinked, middle of chain) <=> D-Alanine + two linked disacharide pentapeptide and tetrapeptide murein units (uncrosslinked, middle of chain) in the cytosol. murein D,D-carboxypeptidase (murein5p5p) (periplasm) (EC 3.4.16.4), no gene assigned.
- H2O + two linked disacharide pentapeptide and tetrapeptide murein units (uncrosslinked, middle of chain) <=> D-Alanine + two linked disacharide tetrapeptide murein units (uncrosslinked, middle of chain) in the cytosol. murein D,D-carboxypeptidase (murein5p4p) (periplasm) (EC 3.4.16.4), no gene assigned.
- H2O + two linked disacharide pentapeptide and tripeptide murein units (uncrosslinked, middle of chain) <=> D-Alanine + two linked disacharide tetrapeptide and tripeptide murein units (uncrosslinked, middle of chain) in the cytosol. murein D,D-carboxypeptidase (murein5p3p) (periplasm) (EC 3.4.16.4), no gene assigned.
- H2O + two linked disacharide tetrapeptide and tripeptide murein units (uncrosslinked, middle of chain) <=> D-Alanine + two linked disacharide tripeptide murein units (uncrosslinked, middle of chain) in the cytosol. murein L,D-carboxypeptidase (murein4p3p) (periplasm) (EC 3.4.17.13), no gene assigned.
- H2O + two disacharide linked murein units, tripeptide crosslinked tetrapeptide (A2pm->D-ala) (middle of chain) <=> two linked disacharide tetrapeptide and tripeptide murein units (uncrosslinked, middle of chain) in the cytosol. murein D,D-endopeptidase (murein3px4p) (periplasm), no gene assigned.
- H2O + two disacharide linked murein units, pentapeptide crosslinked tetrapeptide (A2pm->D-ala) (middle of chain) <=> two linked disacharide pentapeptide and tetrapeptide murein units (uncrosslinked, middle of chain) in the cytosol. murein D,D-endopeptidase (murein5px4p) (periplasm), no gene assigned.
- H2O + 5'-Ribonucleotide => Phosphate + H+ + Ribonucleoside in the cytosol. 5'-ribonucleotide phosphohydrolase (EC 3.1.3.5), no gene assigned.
- NADPH + H+ + L-Sorbose => NADP + Sorbitol in the cytosol. D-glucitol:NADP+ oxidoreductase (EC 1.1.1.289), no gene assigned.
- ATP + CoA + H+ + fa1 => PPi + AMP + fa1coa in the cytosol. FACOAL140(ISO) (EC 6.2.1.3), no gene assigned.
- Glycerol-3-phosphate + 0.1 Palmitoyl-CoA + 0.03 strcoa + 0.03 Myristoyl-CoA + 0.07 fa11coa + 0.17 fa12coa + 0.01 fa1coa + 0.2 fa3coa + 0.34 fa4coa + 0.05 fa6coa <=> CoA + 0.01 1ag3p_BS in the cytosol. G3POA_BS (EC 2.3.1.15), no gene assigned.
- Glycerol-3-phosphate + 0.1 Palmitoyl-CoA + 0.03 strcoa + 0.03 Myristoyl-CoA + 0.07 Iso-C17:0 CoA + 0.17 Anteiso-C17:0 CoA + 0.01 Iso-C14:0 CoA + 0.2 Iso-C15:0 CoA + 0.34 Anteiso-C15:0 CoA + 0.05 Iso-C16:0 CoA <=> CoA + 0.01 1ag3p_BS in the cytosol. glycerol-3-phosphate O-acyltransferase (EC 2.3.1.15), no gene assigned.
- Glycerol-3-phosphate + fa1coa => CoA + 1-isotetradecanoyl-sn-glycerol 3-phosphate in the cytosol. isotetradecanoyl-glycerol-3-phosphate O-acyltransferase (EC 2.3.1.15), no gene assigned.
- ATP + CoA + H+ + fa4 => PPi + AMP + fa4coa in the cytosol. FACOAL150(anteiso) (EC 6.2.1.3), no gene assigned.
- Glycerol-3-phosphate + fa4coa => CoA + 1-anteisopentadecanoyl-sn-glycerol 3-phosphate in the cytosol. anteisopentadecanoyl-glycerol-3-phosphate O-acyltransferase (EC 2.3.1.15), no gene assigned.
- ATP + CoA + H+ + fa3 => PPi + AMP + fa3coa in the cytosol. FACOAL150(ISO) (EC 6.2.1.3), no gene assigned.
- Glycerol-3-phosphate + fa3coa => CoA + 1-isopentadecanoyl-sn-glycerol 3-phosphate in the cytosol. isopentadecanoyl-glycerol-3-phosphate O-acyltransferase (EC 2.3.1.15), no gene assigned.
- ATP + CoA + H+ + fa6 => PPi + AMP + fa6coa in the cytosol. FACOAL160(ISO) (EC 6.2.1.3), no gene assigned.
- Glycerol-3-phosphate + fa6coa => CoA + 1-isohexadecanoyl-sn-glycerol 3-phosphate in the cytosol. isohexadecanoyl-glycerol-3-phosphate O-acyltransferase (EC 2.3.1.15), no gene assigned.
- ATP + CoA + H+ + fa12 => PPi + AMP + fa12coa in the cytosol. FACOAL170(anteiso) (EC 6.2.1.3), no gene assigned.
- Glycerol-3-phosphate + fa12coa => CoA + 1-anteisoheptadecanoyl-sn-glycerol 3-phosphate in the cytosol. anteisoheptadecanoyl-glycerol-3-phosphate O-acyltransferase (EC 2.3.1.15), no gene assigned.
- ATP + CoA + H+ + fa11 => PPi + AMP + fa11coa in the cytosol. FACOAL170(ISO) (EC 6.2.1.3), no gene assigned.
- Glycerol-3-phosphate + fa11coa => CoA + 1-isoheptadecanoyl-sn-glycerol 3-phosphate in the cytosol. isoheptadecanoyl-glycerol-3-phosphate O-acyltransferase (EC 2.3.1.15), no gene assigned.
- H2O + Acyl phosphate => Phosphate + Carboxylic acid + 2 H+ in the cytosol. Acyl phosphate phosphohydrolase (EC 3.6.1.7), no gene assigned.
- NADH + H+ + Ketone => NAD + Secondary alcohol in the cytosol. Secondary_alcohol:NAD+ oxidoreductase (EC 1.1.1.1), no gene assigned.
- H2O + Phosphate monoester => Phosphate + Alcohol + H+ in the cytosol. Orthophosphoric-monoester phosphohydrolase (alkaline optimum) (EC 3.1.3.1, 3.1.3.2), no gene assigned.
- H2O + Alcohol + R-S-S-R => 2 RSH + ROOH in the cytosol. thiol-containing-reductant:hydroperoxide oxidoreductase (EC 1.11.1.15), no gene assigned.
- 2 RSH + ROOH <=> H2O + ROH + R-S-S-R in the cytosol. thiol-containing-reductant:hydroperoxide oxidoreductase (EC 1.11.1.15), no gene assigned.
- 2 S-Adenosyl-L-methionine + S + Dethiobiotin => 2 L-Methionine + BIOT + 2 5'-Deoxyadenosine in the cytosol. Dethiobiotin:sulfur sulfurtransferase (EC 2.8.1.6), no gene assigned.
- S-Adenosyl-L-methionine + Dihydroflavodoxin + [Formate C-acetyltransferase]-glycine <=> L-Methionine + 5'-Deoxyadenosine + Flavodoxin semiquinone + [Formate C-acetyltransferase]-glycin-2-yl radical in the cytosol. Formate acetyltransferase-glycine (EC 1.97.1.4), no gene assigned.
- 2 NADH + H+ + L-Histidine => H2O + 2 NAD + L-Histidinal in the cytosol. L-Histidinal:NAD+ oxidoreductase (EC 1.1.1.23), no gene assigned.
- O2 + (S)-2-Hydroxyacid => H2O2 + 2-Oxo acid in the cytosol. (S)-2-Hydroxy-acid:oxygen 2-oxidoreductase (EC 1.1.3.15), no gene assigned.
- NADH + NH3 + 2-Oxo acid => H2O + NAD + alpha-Amino acid in the cytosol. rxn05778 (EC 1.4.1.1, 1.4.1.2, 1.4.1.3, 1.4.1.4, 1.4.1.5, 1.4.1.7, 1.4.1.8, 1.4.1.9, 1.4.1.10, 1.4.1.12, 1.4.1.15, 1.4.1.19, 1.4.1.20), no gene assigned.
- NADPH + NH3 + 2-Oxo acid => H2O + NADP + alpha-Amino acid in the cytosol. rxn05779 (EC 1.4.1.1, 1.4.1.2, 1.4.1.3, 1.4.1.4, 1.4.1.5, 1.4.1.7, 1.4.1.8, 1.4.1.9, 1.4.1.10, 1.4.1.12, 1.4.1.15, 1.4.1.19, 1.4.1.20), no gene assigned.
- (2R,3S)-2,3-Dimethylmalate => Pyruvate + Propionate in the cytosol. 2,3-Dimethylmalate pyruvate-lyase (EC 4.1.3.32), no gene assigned.
- NADH + H+ + trans-2,3-Dehydroacyl-[acyl-carrier protein] => NAD + Acyl-[acyl-carrier protein] in the cytosol. acyl-[acyl-carrier-protein]:NAD+ oxidoreductase (EC 1.3.1.9), no gene assigned.
- NADH + H+ + Q => NAD + QH2 in the cytosol. NADH:ubiquinone oxidoreductase (EC 1.6.5.3), no gene assigned.
- S-Adenosyl-L-methionine + DNA adenine => S-Adenosyl-homocysteine + H+ + DNA 6-methylaminopurine in the cytosol. rxn06285 (EC 2.1.1.72), no gene assigned.
- tRNA uridine => tRNA pseudouridine in the cytosol. tRNA-uridine uracilmutase (EC 5.4.99.12), no gene assigned.
- Base Q + tRNA guanine => H+ + Guanine + tRNA queuine in the cytosol. tRNA-guanine:queuine tRNA-ribosyltransferase (EC 2.4.2.29), no gene assigned.
- H2O + Monoamide of a dicarboxylic acid => NH3 + Dicarboxylate in the cytosol. Monoamide of a dicarboxylic acid amidohydrolase (EC 3.5.1.3), no gene assigned.
- H2O + (S)-2-Haloacid <=> 2 H+ + Halide + (R)-2-Hydroxyacid in the cytosol. (S)-2-haloacid halidohydrolase (EC 3.8.1.2, 3.8.1.10), no gene assigned.
- H2O + Monocarboxylic acid amide => NH3 + Carboxylic acid in the cytosol. Monocarboxylic acid amide amidohydrolase (EC 3.5.1.4), no gene assigned.
- UDP-glucose + (Glycerophosphate)n <=> UDP + alpha-D-Glucosylpoly(glycerol phosphate) in the cytosol. UDPglucose:poly(glycerol-phosphate) alpha-D-glucosyltransferase (EC 2.4.1.52), no gene assigned.
- H2O + S-(2-Hydroxyacyl)glutathione => GSH + 2-Hydroxy carboxylate in the cytosol. S-(2-Hydroxyacyl)glutathione hydrolase (EC 3.1.2.6), no gene assigned.
- 2 GSH + 2 H+ + Arsenate <=> H2O + Oxidized glutathione + Arsenite in the cytosol. arsenate reductase (EC 1.20.4.1), no gene assigned.
- H+ + Amino acid + (5-L-Glutamyl)-peptide <=> Peptide + 5-L-Glutamyl amino acid in the cytosol. (5-Glutamyl)-peptide:amino-acid 5-glutamyltransferase (EC 2.3.2.2), no gene assigned.
- H+ + Se-Methylselenocysteine + (5-L-Glutamyl)-peptide <=> 5-L-Glutamyl-Se-methylselenocysteine + Peptide in the cytosol. (5-Glutamyl)-peptide:amino-acid 5-glutamyltransferase (EC 2.3.2.2), no gene assigned.
- H2O + N-Substituted aminoacyl-tRNA => H+ + tRNA + N-Substituted amino acid in the cytosol. Aminoacyl-tRNA aminoacylhydrolase (EC 3.1.1.29), no gene assigned.
- cis-3-Chloro-2-propene-1-ol => 2 H+ + cis-3-Chloroallyl aldehyde in the cytosol. rxn06889 (EC 1.1.1.1), no gene assigned.
- 2 H+ + O2- + Reduced rubredoxin <=> H2O2 + Oxidized rubredoxin in the cytosol. rubredoxin:superoxide oxidoreductase (EC 1.15.1.2), no gene assigned.
- H2O + H+ + N-Carbamoyl-L-amino acid <=> CO2 + NH3 + L-Amino acid in the cytosol. N-carbamoyl-L-amino acid amidohydrolase (EC 3.5.1.87), no gene assigned.
- H2O + Amide => NH3 + Carboxylic acid in the cytosol. rxn07056 (EC 3.5.1.1, 3.5.1.2, 3.5.1.3, 3.5.1.4, 3.5.1.5, 3.5.1.6, 3.5.1.12, 3.5.1.19, 3.5.1.20, 3.5.1.29, 3.5.1.30, 3.5.1.35, 3.5.1.38, 3.5.1.42, 3.5.1.43, 3.5.1.44), no gene assigned.
- NH3 + Amide => H2O + H+ + Amidines in the cytosol. rxn07059 (EC 3.5.3.5, 3.5.3.6, 3.5.3.9, 3.5.3.12, 3.5.3.13), no gene assigned.
- AMP + Riboflavin cyclic-4',5'-phosphate => FAD in the cytosol. FAD AMP-lyase (cyclic-FMN-forming) (EC 4.6.1.15), no gene assigned.
- NADPH + H+ + 3-oxo-cis-dodec-5-enoyl-[acyl-carrier protein] => NADP + (R)-3-hydroxy-cis-dodec-5-enoyl-[acyl-carrier protein] in the cytosol. 3-oxoacyl-[acyl-carrier-protein] reductase (n-C12:1) (EC 1.1.1.100), no gene assigned.
- NADPH + H+ + 3-oxo-cis-myristol-7-eoyl-[acyl-carrier protein] => NADP + (R)-3-hydroxy-cis-myristol-7-eoyl-[acyl-carrier protein] in the cytosol. 3-oxoacyl-[acyl-carrier-protein] reductase (n-C14:1) (EC 1.1.1.100), no gene assigned.
- NADPH + H+ + 3-oxo-cis-palm-9-eoyl-[acyl-carrier protein] => NADP + (R)-3-hydroxy-cis-palm-9-eoyl-[acyl-carrier protein] in the cytosol. 3-oxoacyl-[acyl-carrier-protein] reductase (n-C16:1) (EC 1.1.1.100), no gene assigned.
- NADPH + H+ + 3-Oxooctadecanoyl-[acyl-carrier protein] => NADP + R-3-Hydroxyoctadecanoyl-acyl-carrierprotein- in the cytosol. 3-oxoacyl-[acyl-carrier-protein] reductase (n-C18:0) (EC 1.1.1.100), no gene assigned.
- NADPH + H+ + 3-oxo-cis-vacc-11-enoyl-[acyl-carrier protein] => NADP + (R)-3-hydroxy-cis-vacc-11-enoyl-[acyl-carrier protein] in the cytosol. 3-oxoacyl-[acyl-carrier-protein] reductase (n-C18:1) (EC 1.1.1.100), no gene assigned.
- NADPH + H+ + Acetoacetyl-ACP => NADP + (R)-3-Hydroxyacyl-[acyl-carrier protein] in the cytosol. 3-oxoacyl-[acyl-carrier-protein] reductase (n-C4:0) (EC 1.1.1.100), no gene assigned.
- Maltose + Maltohexaose <=> D-Glucose + Maltoheptaose in the cytosol. Amylomaltase (maltohexaose) (EC 2.4.1.25), no gene assigned.
- ATP + D-Glucose => ADP + beta-D-Glucose 6-phosphate in the cytosol. Glucokinase (EC 2.7.1.2), no gene assigned.
- H2O + NAD + AIR => NADH + 2 Formate + 4 H+ + 4-Amino-5-phosphomethyl-2-methylpyrimidine in the cytosol. 4-amino-2-methyl-5-phosphomethylpyrimidine synthetase, no gene assigned.
- S-Adenosyl-L-methionine + S + Dethiobiotin => L-Methionine + H+ + BIOT + 5'-Deoxyadenosine in the cytosol. Biotin synthase (EC 2.8.1.6), no gene assigned.
- NADH + H+ + trans-3-cis-5-dodecenoyl-[acyl-carrier protein] => NAD + cis-dodec-5-enoyl-[acyl-carrier protein] in the cytosol. enoyl-[acyl-carrier-protein] reductase (NADH) (n-C12:1) (EC 1.3.1.9), no gene assigned.
- NADH + H+ + trans-3-cis-7-myristoleoyl-[acyl-carrier protein] => NAD + Tetradecenoyl-ACP in the cytosol. enoyl-[acyl-carrier-protein] reductase (NADH) (n-C14:1) (EC 1.3.1.9), no gene assigned.
- Glycerol-3-phosphate + Tetradecenoyl-ACP <=> ACP + 1-tetradec-7-enoyl-sn-glycerol 3-phosphate in the cytosol. glycerol-3-phosphate acyltransferase (C14:1) (EC 2.3.1.15), no gene assigned.
- Glycerol-3-phosphate + Octadecenoyl-ACP <=> ACP + 1-octadec-11-enoyl-sn-glycerol 3-phosphate in the cytosol. glycerol-3-phosphate acyltransferase (C18:1) (EC 2.3.1.15), no gene assigned.
- NADH + H+ + trans-3-cis-9-palmitoleoyl-[acyl-carrier protein] => NAD + Hexadecenoyl-ACP in the cytosol. enoyl-[acyl-carrier-protein] reductase (NADH) (n-C16:1) (EC 1.3.1.9), no gene assigned.
- Glycerol-3-phosphate + Hexadecenoyl-ACP => ACP + 1-hexadec-9-enoyl-sn-glycerol 3-phosphate in the cytosol. glycerol-3-phosphate acyltransferase (C16:1) (EC 2.3.1.15), no gene assigned.
- NADH + H+ + trans-octadec-2-enoyl-[acyl-carrier protein] => NAD + Octadecanoyl-ACP in the cytosol. enoyl-[acyl-carrier-protein] reductase (NADH) (n-C18:0) (EC 1.3.1.9), no gene assigned.
- Glycerol-3-phosphate + Octadecanoyl-ACP => ACP + 1-octadecanoyl-sn-glycerol 3-phosphate in the cytosol. glycerol-3-phosphate acyltransferase (C18:0) (EC 2.3.1.15), no gene assigned.
- NADH + H+ + trans-3-cis-11-vacceoyl-[acyl-carrier protein] => NAD + Octadecenoyl-ACP in the cytosol. enoyl-[acyl-carrier-protein] reductase (NADH) (n-C18:1) (EC 1.3.1.9), no gene assigned.
- ATP + CoA + H+ + Decanoate => PPi + AMP + Decanoyl-CoA in the cytosol. fatty-acid-CoA ligase (decanoate transport via vectoral Co-A coupling) (EC 6.2.1.3), no gene assigned.
- ATP + CoA + H+ + ddca => PPi + AMP + Lauroyl-CoA in the cytosol. fatty-acid-CoA ligase (dodecanoate transport via vectoral Co-A coupling) (EC 6.2.1.3), no gene assigned.
- ATP + CoA + H+ + tetradecenoate => PPi + AMP + Tetradecenoyl-CoA in the cytosol. fatty-acid-CoA ligase (tetradecenoate transport via vectoral Co-A coupling) (EC 6.2.1.3), no gene assigned.
- ATP + CoA + H+ + hexadecenoate => PPi + AMP + Hexadecenoyl-CoA in the cytosol. fatty-acid-CoA ligase (hexadecenoate transport via vectoral Co-A coupling) (EC 6.2.1.3), no gene assigned.
- ATP + CoA + H+ + ocdca => PPi + AMP + strcoa in the cytosol. fatty-acid-CoA ligase (octadecanoate transport via vectoral Co-A coupling) (EC 6.2.1.3), no gene assigned.
- ATP + CoA + H+ + octadecenoate => PPi + AMP + Octadecenoyl-CoA in the cytosol. fatty-acid-CoA ligase (octadecenoate transport via vectoral Co-A coupling) (EC 6.2.1.3), no gene assigned.
- ATP + CoA + H+ + Hexanoate => PPi + AMP + Hexanoyl-CoA in the cytosol. fatty-acid-CoA ligase (hexanoate transport via vectoral Co-A coupling) (EC 6.2.1.3), no gene assigned.
- ATP + CoA + H+ + octanoate => PPi + AMP + Octanoyl-CoA in the cytosol. fatty-acid-CoA ligase (octanoate transport via vectoral Co-A coupling) (EC 6.2.1.3), no gene assigned.
- Glycerol-3-phosphate + Dodecanoyl-ACP => ACP + 1-dodecanoyl-sn-glycerol 3-phosphate in the cytosol. glycerol-3-phosphate acyltransferase (C12:0) (EC 2.3.1.15), no gene assigned.
- Glycerol-3-phosphate + Myristoyl-ACP => ACP + 1-tetradecanoyl-sn-glycerol 3-phosphate in the cytosol. glycerol-3-phosphate acyltransferase (C14:0) (EC 2.3.1.15), no gene assigned.
- Glycerol-3-phosphate + Palmitoyl-ACP => ACP + 1-hexadecanoyl-sn-glycerol 3-phosphate in the cytosol. glycerol-3-phosphate acyltransferase (C16:0) (EC 2.3.1.15), no gene assigned.
- CoA + 3-Oxostearoyl-CoA => Acetyl-CoA + Palmitoyl-CoA in the cytosol. 3-ketoacyl-CoA thiolase (EC 2.3.1.16), no gene assigned.
- Glycerol-3-phosphate + Palmitoyl-CoA => CoA + 1-hexadecanoyl-sn-glycerol 3-phosphate in the cytosol. palmitoyl-glycerol-3-phosphate O-acyltransferase (EC 2.3.1.15), no gene assigned.
- ATP + L-Lysine + H+ + tRNA(Lys) => PPi + AMP + L-Lysine-tRNA (Lys) in the cytosol. Lysyl-tRNA synthetase (EC 6.1.1.6), no gene assigned.
- H2O + dIMP => Phosphate + H+ + Deoxyinosine in the cytosol. 5'-nucleotidase (dIMP) (EC 3.1.3.5), no gene assigned.
- H2O + UDP-N-acetylglucosamine => UMP + N-Acetyl-D-glucosamine1-phosphate in the cytosol. UDP-N-acetyl-D-glucosamine pyrophosphohydrolase (periplasm) (EC 3.6.1.45), no gene assigned.
- H2O + N-Acetyl-D-glucosamine1-phosphate => Phosphate + H+ + N-Acetyl-D-glucosamine in the cytosol. N-acetyl-D-glucosamine 1-phosphatase (periplasm) (EC 3.1.3.10), no gene assigned.
- H2O + UDP-galactose => UMP + D-Galactose 1-phosphate in the cytosol. UDPgalactose pyrophosphohydrolase (EC 3.6.1.45), no gene assigned.
- H2O + D-Galactose 1-phosphate => Phosphate + H+ + Galactose in the cytosol. D-galactose 1-phosphatase (EC 3.1.3.10), no gene assigned.
- H2O + UDPglucuronate => UMP + D-Glucuronate 1-phosphate in the cytosol. UDP-D-glucuronate pyrophosphohydrolase (periplasm) (EC 3.6.1.45), no gene assigned.
- Amylose <=> Glycogen in the cytosol. 1,4-alpha-glucan branching enzyme (EC 2.4.1.18), no gene assigned.
- Phosphate + H+ + Glycogen <=> Glucose-1-phosphate + glycogen(n-1) in the cytosol. cpd00155 phosphorylase (EC 2.4.1.1), no gene assigned.
- Phosphate + H+ + branching glycogen <=> Glucose-1-phosphate + glycogen(n-1)branch in the cytosol. glycogen phosphorylase (EC 2.4.1.1), no gene assigned.
- UDP-glucose + glycogen(n-1) <=> UDP + Glycogen in the cytosol. glycogen synthase (UDPGlc) (EC 2.4.1.11), no gene assigned.
- Glycogen <=> branching glycogen in the cytosol. 1,4-alpha-glucan branching enzyme (glycogen -> bglycogen) (EC 2.4.1.18), no gene assigned.
- 2-Methylcitrate => Pyruvate + Succinate in the cytosol. methyisocitrate lyase, mitochondrial (EC 4.1.3.30), no gene assigned.
- NADH + L-Glutamyl 5-phosphate <=> NAD + Phosphate + L-Glutamate5-semialdehyde in the cytosol. glutamate-5-semialdehyde dehydrogenase (EC 1.2.1.41), no gene assigned.
- ATP + CoA + H+ + hexacosanoate => PPi + AMP + Hexacosanoyl-CoA in the cytosol. fatty-acid--CoA ligase (n-C26:0), peroxisomal (EC 6.2.1.3), no gene assigned.
- ATP + CoA + H+ + tetracosanoate => PPi + AMP + Lignoceroyl-CoA in the cytosol. fatty-acid--CoA ligase (n-C24:0), peroxisomal (EC 6.2.1.3), no gene assigned.
- ATP + CoA + H+ + octadecynoate => PPi + AMP + Octadecynoyl-CoA in the cytosol. fatty-acid--CoA ligase (octadecynoate) (EC 6.2.1.3), no gene assigned.
- CoA + 3-Oxohexacosyl-CoA => Acetyl-CoA + Lignoceroyl-CoA in the cytosol. acetyl-CoA acyltransferase (tetracosanoyl-CoA), peroxisomal (EC 2.3.1.16), no gene assigned.
- S + Dethiobiotin => 2 H+ + BIOT in the cytosol. biotin synthase (EC 2.8.1.6), no gene assigned.
- GDP + GTP <=> Phosphate + H+ + GppppG in the cytosol. ATP adenylyltransferase (EC 2.7.7.53), no gene assigned.
- Phosphate + H+ + P1-(5'-adenosyl),P4-(5'-guanosyl) tetraphosphate => ADP + GTP in the cytosol. ATP adenylyltransferase (EC 2.7.7.53), no gene assigned.
- GTP + Mevalonic acid => GDP + 5-phosphomevalonate in the cytosol. mevalonate kinase (gtp) (EC 2.7.1.36), no gene assigned.
- ATP + NADPH + 2 H+ + L-2-Aminoadipate <=> NADP + PPi + AMP + 2-Aminoadipate 6-semialdehyde in the cytosol. L-aminoadipate-semialdehyde dehydrogenase (NADPH) (EC 1.2.1.31), no gene assigned.
- 2,3-Dihydroxy-3-methylvalerate => H2O + (R)-2-Oxo-3-methylpentanoate in the cytosol. dihydroxy-acid dehydratase (2,3-dihydroxy-3-methylpentanoate) (EC 4.2.1.9), no gene assigned.
- Starch <=> Dextrin in the cytosol. alpha-amylase (EC 3.2.1.1), no gene assigned.
- 2 H2O + Arabinan <=> 3 L-Arabinose in the cytosol. alpha-N-arabinofuranosidase (EC 3.2.1.55), no gene assigned.
- H2O + 1,4-beta-D-Xylan <=> Xylose in the cytosol. xylan 1,4-beta-xylosidase (EC 3.2.1.37), no gene assigned.
- ATP + CoA + Fatty acid (Iso-C16:1) => PPi + AMP + Iso-C16:1 CoA in the cytosol. fatty-acid--CoA ligase (Iso-C16:1) (EC 6.2.1.3), no gene assigned.
- ATP + CoA + Fatty acid (Anteiso-C17:1) => PPi + AMP + Anteiso-C17:1 CoA in the cytosol. fatty-acid--CoA ligase (anteiso-C17:1) (EC 6.2.1.3), no gene assigned.
- ATP + CoA + Fatty acid (Iso-C17:1) => PPi + AMP + Iso-C17:1 CoA in the cytosol. fatty-acid--CoA ligase (Iso-C17:1) (EC 6.2.1.3), no gene assigned.
- NAD + GTP => NADP + GDP in the cytosol. NAD kinase (GTP) (EC 2.7.1.23), no gene assigned.
- NAD + dGTP => NADP + dGDP in the cytosol. NAD kinase (dGTP) (EC 2.7.1.23), no gene assigned.
- NAD + TTP => NADP + dTDP in the cytosol. NAD kinase (dTTP) (EC 2.7.1.23), no gene assigned.
- H2O + ATP + Cbl <=> Phosphate + PPi + Calomide in the cytosol. cob(I)alamin adenosyltransferase (EC 2.5.1.17), no gene assigned.
- H2O + Phosphatidylglycerophosphate => Phosphate + H+ + Phospatidylglycerol (Ecoli) in the cytosol. Phosphatidylglycerol phosphate phosphatase (Ecoli) (EC 3.1.3.27), no gene assigned.
- L-Serine + CDP-diacylglycerol => CMP + phosphatidylserine (Ecoli) in the cytosol. Phosphatidylserine syntase (Ecoli) (EC 2.7.8.8), no gene assigned.
- H+ + phosphatidylserine (Ecoli) => CO2 + Phosphatidylethanolamine (Ecoli) in the cytosol. Phosphatidylserine decarboxylase (Ecoli) (EC 4.1.1.65), no gene assigned.
- 45 CDPglycerol + N-Acetyl-beta-D-mannosaminyl-1,4-N-acetyl-D- glucosaminyldiphosphoundecaprenol => 45 CMP + Prenol-45n teichoic acid in the cytosol. CDP-glycerol:poly(glycerophosphate) glycerophosphotransferase (EC 2.7.8.12), no gene assigned.
- 45 UDP-glucose + Prenol-45n teichoic acid => 45 UDP + Prenol-45n teichoic acid-glucose substituted in the cytosol. Poly(glycerol-phosphate) alpha-glucosyltransferase (EC 2.4.1.52), no gene assigned.
- Glycerol-3-phosphate + Myristoyl-CoA => CoA + 1-tetradecanoyl-sn-glycerol 3-phosphate in the cytosol. myristoyl-glycerol-3-phosphate O-acyltransferase (EC 2.3.1.15), no gene assigned.
- CO2 + Diisoheptadecanoylphosphatidylethanolamine => 2 H+ + Diisoheptadecanoylphosphatidylserine in the cytosol. isoheptadecanoyl-phosphatidylserine decarboxylase (EC 4.1.1.65), no gene assigned.
- CO2 + Dianteisoheptadecanoylphosphatidylethanolamine => 2 H+ + Dianteisoheptadecanoylphosphatidylserine in the cytosol. anteisoheptadecanoyl-phosphatidylserine decarboxylase (EC 4.1.1.65), no gene assigned.
- CO2 + Diisotetradecanoylphosphatidylethanolamine => 2 H+ + Diisotetradecanoylphosphatidylserine in the cytosol. isotetradecanoyl-phosphatidylserine decarboxylase (EC 4.1.1.65), no gene assigned.
- CO2 + Diisopentadecanoylphosphatidylethanolamine => 2 H+ + Diisopentadecanoylphosphatidylserine in the cytosol. isopentadecanoyl-phosphatidylserine decarboxylase (EC 4.1.1.65), no gene assigned.
- CO2 + Dianteisopentadecanoylphosphatidylethanolamine => 2 H+ + Dianteisopentadecanoylphosphatidylserine in the cytosol. anteisopentadecanoyl-phosphatidylserine decarboxylase (EC 4.1.1.65), no gene assigned.
- CO2 + Diisohexadecanoylphosphatidylethanolamine => 2 H+ + Diisohexadecanoylphosphatidylserine in the cytosol. isohexadecanoyl-phosphatidylserine decarboxylase (EC 4.1.1.65), no gene assigned.
- 24 CDPglycerol + Diglucosyl-1,2 dipalmitoylglycerol => 24 CMP + Palmitoyllipoteichoic acid (n=24), linked, unsubstituted in the cytosol. palmitoyl-lipoteichoic acid synthesis (n=24), linked, unsubstituted (EC 2.7.8.12), no gene assigned.
- 24 UDP-glucose + Palmitoyllipoteichoic acid (n=24), linked, unsubstituted => 24 UDP + Palmitoyllipoteichoic acid (n=24), linked, glucose substituted in the cytosol. palmitoyl-lipoteichoic acid synthesis (n=24), linked, glucose substituted (EC 2.4.1.52), no gene assigned.
- 24 CDPglycerol + Diglucosyl-1,2 dimyristoylglycerol => 24 CMP + Myristoyllipoteichoic acid (n=24), linked, unsubstituted in the cytosol. myristoyl-lipoteichoic acid synthesis (n=24), linked, unsubstituted (EC 2.7.8.12), no gene assigned.
- 24 UDP-glucose + Myristoyllipoteichoic acid (n=24), linked, unsubstituted => 24 UDP + Myristoyllipoteichoic acid (n=24), linked, glucose substituted in the cytosol. myristoyl-lipoteichoic acid synthesis (n=24), linked, glucose substituted (EC 2.4.1.52), no gene assigned.
- 24 CDPglycerol + Diglucosyl-1,2 distearoylglycerol => 24 CMP + Stearoyllipoteichoic acid (n=24), linked, unsubstituted in the cytosol. stearoyl-lipoteichoic acid synthesis (n=24), linked, unsubstituted (EC 2.7.8.12), no gene assigned.
- 24 UDP-glucose + Stearoyllipoteichoic acid (n=24), linked, unsubstituted => 24 UDP + Stearoyllipoteichoic acid (n=24), linked, glucose substituted in the cytosol. stearoyl-lipoteichoic acid synthesis (n=24), linked, glucose substituted (EC 2.4.1.52), no gene assigned.
- 24 CDPglycerol + Diglucosyl-1,2 diisoheptadecanoylglycerol => 24 CMP + Isoheptadecanoyllipoteichoic acid (n=24), linked, unsubstituted in the cytosol. isoheptadecanoyl-lipoteichoic acid synthesis (n=24), linked, unsubstituted (EC 2.7.8.12), no gene assigned.
- 24 UDP-glucose + Isoheptadecanoyllipoteichoic acid (n=24), linked, unsubstituted => 24 UDP + Isoheptadecanoyllipoteichoic acid (n=24), linked, glucose substituted in the cytosol. isoheptadecanoyl-lipoteichoic acid synthesis (n=24), linked, glucose substituted (EC 2.4.1.52), no gene assigned.
- 24 CDPglycerol + Diglucosyl-1,2 dianteisoheptadecanoylglycerol => 24 CMP + Anteisoheptadecanoyllipoteichoic acid (n=24), linked, unsubstituted in the cytosol. anteisoheptadecanoyl-lipoteichoic acid synthesis (n=24), linked, unsubstituted (EC 2.7.8.12), no gene assigned.
- 24 UDP-glucose + Anteisoheptadecanoyllipoteichoic acid (n=24), linked, unsubstituted => 24 UDP + Anteisoheptadecanoyllipoteichoic acid (n=24), linked, glucose substituted in the cytosol. anteisoheptadecanoyl-lipoteichoic acid synthesis (n=24), linked, glucose substituted (EC 2.4.1.52), no gene assigned.
- 24 CDPglycerol + Diglucosyl-1,2 diisotetradecanoylglycerol => 24 CMP + Isotetradecanoyllipoteichoic acid (n=24), linked, unsubstituted in the cytosol. isotetradecanoyl-lipoteichoic acid synthesis (n=24), linked, unsubstituted (EC 2.7.8.12), no gene assigned.
- 24 UDP-glucose + Isotetradecanoyllipoteichoic acid (n=24), linked, unsubstituted => 24 UDP + Isotetradecanoyllipoteichoic acid (n=24), linked, glucose substituted in the cytosol. isotetradecanoyl-lipoteichoic acid synthesis (n=24), linked, glucose substituted (EC 2.4.1.52), no gene assigned.
- 24 CDPglycerol + Diglucosyl-1,2 diisopentadecanoylglycerol => 24 CMP + Isopentadecanoyllipoteichoic acid (n=24), linked, unsubstituted in the cytosol. isopentadecanoyl-lipoteichoic acid synthesis (n=24), linked, unsubstituted (EC 2.7.8.12), no gene assigned.
- 24 UDP-glucose + Isopentadecanoyllipoteichoic acid (n=24), linked, unsubstituted => 24 UDP + Isopentadecanoyllipoteichoic acid (n=24), linked, glucose substituted in the cytosol. isopentadecanoyl-lipoteichoic acid synthesis (n=24), linked, glucose substituted (EC 2.4.1.52), no gene assigned.
- 24 CDPglycerol + Diglucosyl-1,2 dianteisopentadecanoylglycerol => 24 CMP + Anteisopentadecanoyllipoteichoic acid (n=24), linked, unsubstituted in the cytosol. anteisopentadecanoyl-lipoteichoic acid synthesis (n=24), linked, unsubstituted (EC 2.7.8.12), no gene assigned.
- 24 UDP-glucose + Anteisopentadecanoyllipoteichoic acid (n=24), linked, unsubstituted => 24 UDP + Anteisopentadecanoyllipoteichoic acid (n=24), linked, glucose substituted in the cytosol. anteisopentadecanoyl-lipoteichoic acid synthesis (n=24), linked, glucose substituted (EC 2.4.1.52), no gene assigned.
- 24 CDPglycerol + Diglucosyl-1,2 diisohexadecanoylglycerol => 24 CMP + Isohexadecanoyllipoteichoic acid (n=24), linked, unsubstituted in the cytosol. isohexadecanoyl-lipoteichoic acid synthesis (n=24), linked, unsubstituted (EC 2.7.8.12), no gene assigned.
- 24 UDP-glucose + Isohexadecanoyllipoteichoic acid (n=24), linked, unsubstituted => 24 UDP + Isohexadecanoyllipoteichoic acid (n=24), linked, glucose substituted in the cytosol. isohexadecanoyl-lipoteichoic acid synthesis (n=24), linked, glucose substituted (EC 2.4.1.52), no gene assigned.
- ATP + CoA + H+ + fa1 => PPi + AMP + Iso-C14:0 CoA in the cytosol. fatty-acid--CoA ligase (Iso-C14:0) (EC 6.2.1.3), no gene assigned.
- ATP + CoA + H+ + fa4 => PPi + AMP + Anteiso-C15:0 CoA in the cytosol. fatty-acid--CoA ligase (anteiso-C15:0) (EC 6.2.1.3), no gene assigned.
- ATP + CoA + H+ + fa3 => PPi + AMP + Iso-C15:0 CoA in the cytosol. fatty-acid--CoA ligase (Iso-C15:0) (EC 6.2.1.3), no gene assigned.
- ATP + CoA + H+ + fa6 => PPi + AMP + Iso-C16:0 CoA in the cytosol. fatty-acid--CoA ligase (Iso-C16:0) (EC 6.2.1.3), no gene assigned.
- ATP + CoA + H+ + fa12 => PPi + AMP + Anteiso-C17:0 CoA in the cytosol. fatty-acid--CoA ligase (anteiso-C17:0) (EC 6.2.1.3), no gene assigned.
- ATP + CoA + H+ + fa11 => PPi + AMP + Iso-C17:0 CoA in the cytosol. fatty-acid--CoA ligase (Iso-C17:0) (EC 6.2.1.3), no gene assigned.
- Protoporphyrin + Iron(II) mycobactin T <=> Heme + 2 H+ + mycobactin T in the cytosol. Ferrochelatase, no gene assigned.
- Fe2+ + Protoporphyrin <=> Heme + 2 H+ in the cytosol. ferrochelatase, no gene assigned.
- Iron(II) mycobactin T <=> Fe2+ + mycobactin T in the cytosol. Mycobactin Fe transfer, no gene assigned.
- 5-Dehydroquinate => H2O + 5-Dehydroshikimate in the cytosol. 3-dehydroquinate dehydratase, no gene assigned.
- NADPH + H+ + 5-Dehydroshikimate => NADP + Shikimate in the cytosol. Shikimate:NADP+ 5-oxidoreductase (EC 1.1.1.25), no gene assigned.
- S-Adenosyl-L-methionine + tRNA guanine => S-Adenosyl-homocysteine + tRNA containing N7-methylguanine in the cytosol. S-Adenosyl-L-methionine:tRNA (guanine-N7-)-methyltransferase (EC 2.1.1.33), no gene assigned.
- H2O + Penicillin G => H+ + Benzylpenicilloic acid in the cytosol. rxn11599 (EC 3.5.2.6), no gene assigned.
- NAD + 4-(Phosphonooxy)-threonine <=> NADH + CO2 + 3-Amino-2-oxopropyl phosphate in the cytosol. 4-(phosphonooxy)threonine:NAD oxidoreductase (EC 1.1.1.262), no gene assigned.
- D-Threonine => Glycine + Acetaldehyde in the cytosol. D-threonine acetaldehyde-lyase (glycine-forming) (EC 4.1.2.42), no gene assigned.
- D-Allothreonine => Glycine + Acetaldehyde in the cytosol. rxn11730 (EC 4.1.2.42), no gene assigned.
- NADPH + H+ + 3-Oxodecanoyl-CoA <=> NADP + (R)-Hydroxydecanoyl-CoA in the cytosol. (3R)-3-Hydroxyacyl-CoA:NADP+ oxidoreductase (EC 1.1.1.36), no gene assigned.
- NADPH + H+ + 3-Oxododecanoyl-CoA <=> NADP + (R)-3-Hydroxydodecanoyl-CoA in the cytosol. (R)-Hydroxyacyl-CoA:NADP oxidoreductase (EC 1.1.1.36), no gene assigned.
- NADPH + H+ + 3-Oxotetradecanoyl-CoA <=> NADP + (R)-3-hydroxytetradecanoyl-coa in the cytosol. (3R)-3-Hydroxyacyl-CoA:NADP+ oxidoreductase (EC 1.1.1.36), no gene assigned.
- NADPH + H+ + 3-Oxohexanoyl-CoA <=> NADP + (R)-Hydroxyhexanoyl-CoA in the cytosol. (3R)-3-Hydroxyacyl-CoA:NADP+ oxidoreductase (EC 1.1.1.36), no gene assigned.
- NADPH + H+ + 3-Oxooctanoyl-CoA <=> NADP + (R)-Hydroxyoctanoyl-CoA in the cytosol. (3R)-3-Hydroxyacyl-CoA:NADP+ oxidoreductase (EC 1.1.1.36), no gene assigned.
- NAD + 2-Isopropylmalate <=> NADH + CO2 + 4MOP in the cytosol. 3-isopropylmalate dehydrogenase, no gene assigned.
- H2O + Crotonyl-CoA <=> 3-Hydroxybutyryl-CoA in the cytosol. 3-Hydroxybutyryl-CoA-hydratase, no gene assigned.
- NAD + 3-Hydroxybutyryl-CoA <=> NADH + H+ + Acetoacetyl-CoA in the cytosol. 3-Hydroxybutyryl-CoA-reductase, no gene assigned.
- NADP + H+ + ferrodoxin (reduced form 4:2) <=> NADPH + ferrodoxin (oxidized form 4:2) in the cytosol. ferredoxin-NADP reductase (EC 1.18.1.2), no gene assigned.
- L-Proline + Ubiquinone-8 => H+ + 1-Pyrroline-5-carboxylate + Ubiquinol-8 in the cytosol. proline oxidase (EC 1.5.1.2), no gene assigned.
- 4-Aminobutanal + 1,3-Propanediamine + FADH2 => H2O + FAD + Spermidine in the cytosol. Spermidine dehydrogenase, no gene assigned.
- 2 Undecaprenyl-diphospho-N-acetylmuramoyl--N-acetylglucosamine-L-ala-D-glu-meso-2-6-diaminopimeloyl-D-ala-D-ala => 2 H+ + 2 Bactoprenyl diphosphate + two linked disacharide pentapeptide murein units (uncrosslinked, middle of chain) in the cytosol. Peptidoglycan subunit synthesis, no gene assigned.
- two linked disacharide pentapeptide murein units (uncrosslinked, middle of chain) <=> Ala-Ala + two disacharide linked murein units, pentapeptide corsslinked tripeptide (A2pm->A2pm) (middle of chain) in the cytosol. murein crosslinking transpeptidase 1B:(A2pm->A2pm) (periplasm), no gene assigned.
- H2O + two disacharide linked murein units, pentapeptide corsslinked tripeptide (A2pm->A2pm) (middle of chain) <=> two linked disacharide pentapeptide and tripeptide murein units (uncrosslinked, middle of chain) in the cytosol. murein L,D-endopeptidase (murein5px3p) (periplasm), no gene assigned.
- ATP + tRNA uridine + C15812 <=> PPi + AMP + C15811 + tRNA containing s2U in the cytosol. [enzyme]-S-sulfanylcysteine:tRNA-uridine sulfurtransferase(ATP-hydrolysing) (EC 2.8.1.4), no gene assigned.
- O2 + L-Dopa => 4,5-seco-Dopa in the cytosol. 3,4-dihydroxy-L-phenylalanine:oxygen 4,5-oxidoreductase(decyclizing) (EC 1.13.11.-), no gene assigned.
- NAD + CoA + L-Leucine <=> NADH + CO2 + NH3 + H+ + Isovaleryl-CoA in the cytosol. rxn12061, no gene assigned.
- S-Adenosyl-L-methionine + Protein glutamate => S-Adenosyl-homocysteine + Protein glutamate methyl ester in the cytosol. S-Adenosyl-L-methionine:protein-L-glutamate O-methyltransferase (EC 2.1.1.80), no gene assigned.
- H2O + Protein glutamate methyl ester <=> H+ + Methanol + Protein glutamate in the cytosol. Protein-L-glutamate-O4-methyl-ester acylhydrolase (EC 3.1.1.61), no gene assigned.
- CO2 + H+ + 2 ferredoxin (reduced) 2[4Fe-4S] + methanofuran b <=> H2O + 2 ferredoxin (oxidized) 2[4Fe-4S] + formylmethanofuran b in the cytosol. formylmethanofuran dehydrogenase (b), no gene assigned.
- CoA + p-hydroxyphenylpyruvate + 2 ferredoxin (oxidized) 2[4Fe-4S] <=> CO2 + H+ + 4-Hydroxyphenylacetyl-CoA + 2 ferredoxin (reduced) 2[4Fe-4S] in the cytosol. indolepyruvate ferredoxin oxidoreductase (hydroxyphenylpyvurate), no gene assigned.
- ferredoxin (reduced) 2[4Fe-4S] <=> ferredoxin (oxidized) 2[4Fe-4S] in the cytosol. Ech Hydrogenase, no gene assigned.
- H+ + formylmethanofuran b + tetrahydrosarcinapterin <=> formyltetrahydrosarcinapterin + methanofuran b in the cytosol. formylmethanofuran:H4SPT N-formyltransferase (b), no gene assigned.
- H+ + formyltetrahydrosarcinapterin <=> H2O + methenyl-tetrahydrosarcinapterin in the cytosol. Methenyl-H4SPt cyclohydrolase, no gene assigned.